# Propanoate metabolism - Haemophilus influenzae R2866 (nontypeable)
KEGG pathway hiz00640
Organism: Haemophilus influenzae R2866 (nontypeable) (Prokaryotes > Bacteria > other Gammaproteobacteria > Haemophilus)
The steps and any description are KEGG's general ones. This genome's genes are matched to them by orthology.
Class: Metabolism > Carbohydrate metabolism

## Reactions
Propanoyl phosphate <=> Propanoyl-CoA. Propanoyl-CoA + Orthophosphate <=> Propanoyl phosphate + CoA (R00921, EC 2.3.1.8). Catalysed by phosphate acetyltransferase: pta (R2866_1200).
2-Oxobutanoate <=> Propanoyl-CoA. 2-Oxobutanoate + CoA <=> Propanoyl-CoA + Formate (R06987, EC 2.3.1.54). Catalysed by formate C-acetyltransferase: pflB (R2866_0409).
Enzyme N6-(dihydrolipoyl)lysine => Enzyme N6-(lipoyl)lysine. Enzyme N6-(dihydrolipoyl)lysine + NAD+ <=> Enzyme N6-(lipoyl)lysine + NADH + H+ (R07618, EC 1.8.1.4). Catalysed by dihydrolipoyl dehydrogenase: lpdA (R2866_0820).
Propanoate <=> Propanoyl phosphate. ATP + Propanoate <=> ADP + Propanoyl phosphate (R01353, EC 2.7.2.1). Catalysed by acetate kinase: ackA (R2866_1199).
Acetyl-CoA => Malonyl-CoA. ATP + Acetyl-CoA + HCO3- <=> ADP + Orthophosphate + Malonyl-CoA (R00742, EC 6.4.1.2). Catalysed by acetyl-CoA carboxylase, biotin carboxylase subunit: accC (R2866_1410); acetyl-CoA carboxylase carboxyl transferase subunit alpha: accA (R2866_0167); acetyl-CoA carboxylase carboxyl transferase subunit beta: accD (R2866_0847); acetyl-CoA carboxylase biotin carboxyl carrier protein: accB (R2866_1411).
Succinate <=> Succinyl-CoA. ATP + Succinate + CoA <=> ADP + Orthophosphate + Succinyl-CoA (R00405, EC 6.2.1.5). Catalysed by succinyl-CoA synthetase alpha subunit: sucD (R2866_1206); succinyl-CoA synthetase beta subunit: sucC (R2866_1207).
Glycerone phosphate => Methylglyoxal. Glycerone phosphate <=> Methylglyoxal + Orthophosphate (R01016, EC 4.2.3.3). Catalysed by methylglyoxal synthase: mgsA (R2866_0823).

## Compounds on the reference map, across all species
Acetyl-CoA; Succinate; Thiamin diphosphate; Malonyl-CoA; Succinyl-CoA; beta-Alanine; Propanoyl-CoA; 2-Oxobutanoate; Glycerone phosphate; Propanoate; (S)-Lactate; 3-Oxopropanoate; (S)-Lactaldehyde; Propanal; Acrylic acid; Methylglyoxal; Propane-1,2-diol; (S)-Methylmalonyl-CoA; Propynoate; Lactoyl-CoA; Propenoyl-CoA; 3-Hydroxypropanoate; (R)-Methylmalonyl-CoA; Methylmalonate; 2-Methylcitrate; beta-Alanyl-CoA; Propanoyl phosphate; (Z)-But-2-ene-1,2,3-tricarboxylate; (2S,3R)-3-Hydroxybutane-1,2,3-tricarboxylate; Hydroxyacetone; 3-Hydroxypropionyl-CoA; Propane-1-ol; Propionyladenylate; 2-Hydroxybutanoic acid; 3-Oxopropionyl-CoA; (S)-Methylmalonate semialdehyde; Enzyme N6-(lipoyl)lysine; Enzyme N6-(dihydrolipoyl)lysine; 2-(alpha-Hydroxypropyl)thiamine diphosphate; Enzyme N6-(S-propyldihydrolipoyl)lysine; 2-Methyl-trans-aconitate

## Related pathways
Glycolysis / Gluconeogenesis; Citrate cycle (TCA cycle); Glycine, serine and threonine metabolism; Cysteine and methionine metabolism; Valine, leucine and isoleucine degradation; Pyruvate metabolism; C5-Branched dibasic acid metabolism; Pantothenate and CoA biosynthesis
